One subsystem of TBepimetabat3207Balanced (celawson87/reverseEcology), a genome-scale metabolic model of an organism or community that the file does not name: 3 reactions and 2 genes.

1. 6,7-Dimethyl-8-(1-D-ribityl)lumazine:6,7-dimethyl-8-(1-D-ribityl), EC 2.5.1.9
   2 6-7-Dimethyl-8--1-D-ribityllumazine -> 4--1-D-Ribitylamino-5-aminouracil + Riboflavin  (cytoplasm)
   Genes: kb|g.236056.CDS.995

2. ATP:riboflavin 5'-phosphotransferase, EC 2.7.1.26
   ATP + Riboflavin <-> ADP + FMN  (cytoplasm)
   Genes: kb|g.236056.CDS.437 and kb|g.236056.CDS.437

3. ATP:FMN adenylyltransferase, EC 2.7.7.2
   ATP + FMN -> PPi + FAD  (cytoplasm)
   Genes: kb|g.236056.CDS.437 and kb|g.236056.CDS.437

Genes: kb|g.236056.CDS.995, kb|g.236056.CDS.437

Subsystem: riboflavin to FAD|Riboflavin, FMN and FAD metabolism